C. aerofaciens H1 (complicatedZ/CGP): Thiamine metabolism
Organism: an organism or community that the file does not name
7 reactions and 5 genes.
The model file names no subsystems; reactions are grouped by the subsystem or pathway that their identifiers have in BiGG, VMH, KEGG or MetaCyc, so a group may be only a fragment of its pathway.

1. ATP:4-amino-5-hydroxymethyl-2-methylpyrimidine 5-phosphotransferase, EC 2.7.1.49
   ATP + Toxopyrimidine -> ADP + H+ + 4-Amino-5-phosphomethyl-2-methylpyrimidine  (cytosol)
   Genes: AGJKEOFB_01335

2. ATP:4-amino-2-methyl-5-phosphomethylpyrimidine phosphotransferase, EC 2.7.4.7
   ATP + H+ + 4-Amino-5-phosphomethyl-2-methylpyrimidine -> ADP + 4-Amino-2-methyl-5-diphosphomethylpyrimidine  (cytosol)
   Genes: AGJKEOFB_01335

3. 2-methyl-4-amino-5-hydroxymethylpyrimidine-diphosphate:4-methyl-5-(2-phosphoethyl)-thiazole 2-methyl-4-aminopyridine-5-methenyltransferase, EC 2.5.1.3
   4-Methyl-5--2-phosphoethyl-thiazole + 4-Amino-2-methyl-5-diphosphomethylpyrimidine -> PPi + Thiamine phosphate  (cytosol)
   Genes: AGJKEOFB_01592

4. thiamine-phosphate diphosphorylase, EC 2.5.1.3
   2 H+ + 4-Amino-2-methyl-5-diphosphomethylpyrimidine + 2-(2-Carboxy-4-methylthiazol-5-yl)ethyl phosphate -> CO2 + PPi + Thiamine phosphate  (cytosol)
   Genes: AGJKEOFB_01592

5. thiC (gene name), EC 4.1.99.17
   S-Adenosyl-L-methionine + AIR <-> Formate + L-Methionine + H+ + CO + 4-Amino-5-phosphomethyl-2-methylpyrimidine + 5'-Deoxyadenosine  (cytosol)
   Genes: AGJKEOFB_01334

6. 1-Deoxy-D-xylulose-5-phosphate pyruvate-lyase (carboxylating), EC 2.2.1.7
   Pyruvate + H+ + Glyceraldehyde3-phosphate -> CO2 + 1-deoxy-D-xylulose5-phosphate  (cytosol)
   Genes: AGJKEOFB_00482

7. ATP:4-methyl-5-(2-hydroxyethyl)-thiazole 2-phosphotransferase, EC 2.7.1.50
   ATP + 4-Methyl-5--2-hydroxyethyl-thiazole -> ADP + H+ + 4-Methyl-5--2-phosphoethyl-thiazole  (cytosol)
   Genes: AGJKEOFB_01590

Genes: AGJKEOFB_01592, AGJKEOFB_01335, AGJKEOFB_00482, AGJKEOFB_01590, AGJKEOFB_01334